Block_7_Print_Model (tkn-tub/bioelectrodynamics): Cysteine Metabolism
Organism: Homo sapiens
10 reactions and 6 genes.
The model file names no subsystems; reactions are grouped by the subsystem or pathway that their identifiers have in BiGG, VMH, KEGG or MetaCyc, so a group may be only a fragment of its pathway.

1. 3-Sulfino-Alanine Transaminase (Irreversible), EC 2.6.1.1
   3-Sulfino-L-Alanine + 2-Oxoglutarate + H+ → 3-Sulfinopyruvate + L-Glutamate  (cytoplasm)
   Genes: GOT1

2. 3-Sulfinopyruvate Hydrolase (Spotaneous Reaction), EC 3.13.1
   3-Sulfinopyruvate + H2O → H+ + Pyruvate + Sulfite  (cytoplasm)

3. Glutathione:Cystine Oxidoreductase, EC 1.8.4.4
   L-Cystine + 2 Reduced Glutathione → 2 L-Cysteine + Glutathione Disulfide (Oxidized Glutathione)  (cytoplasm)

4. Cysteine Transaminase, EC 2.6.1.3
   2-Oxoglutarate + L-Cysteine → L-Glutamate + 3-Mercaptopyruvate  (cytoplasm)
   Genes: GOT1

5. 3-Mercaptolactate:Cysteine Reductase
   L-Cysteine + 3-Mercaptolactate + NAD+ → H+ + 3-Mercaptolactate-Cysteine Disulfide + NADH  (cytoplasm)

6. L-Cysteate:2-Oxoglutarate Aminotransferase, EC 2.6.1.1
   L-Cysteic Acid + 2-Oxoglutarate → 3-Sulfonatopyruvate + L-Glutamate  (cytoplasm)
   Genes: GOT1

7. L-Sulfolactate Transport (Cytosol to Extracellular)
   (S)-3-Sulfonatolactate [cytoplasm] → (S)-3-Sulfonatolactate [extracellular]

8. L-Sulfolactate Dehydrogenase (NAD+), EC 1.1.1.272
   NAD+ + (S)-3-Sulfonatolactate → 3-Sulfonatopyruvate + H+ + NADH  (cytoplasm)
   Genes: MDH1 or MDH1B

9. Adenylyl-Sulfate Kinase, EC 2.7.1.25
   5-Adenylyl Sulfate + ATP → ADP + H+ + 3'-Phosphoadenylyl Sulfate  (cytoplasm)
   Genes: PAPSS2 or PAPSS1

10. 3', 5'-Bisphosphate Nucleotidase, EC 3.1.3.7
   H2O + Adenosine 3,5-Bismonophosphate → AMP + Orthophosphate  (cytoplasm)
   Genes: BPNT1

Genes: GOT1, MDH1, MDH1B, PAPSS2, PAPSS1, BPNT1